One subsystem of AGORA2 Staphylococcus aureus KLT6, a genome-scale metabolic model of Staphylococcus aureus KLT6, version 2.01: 3 reactions and 1 gene.

reaction | equation | compartment | EC | gene rule | PMID
salicylate,NADH:oxygen oxidoreductase | 4-Hydroxymethylsalicylate + 2 proton + Nicotinamide adenine dinucleotide - reduced + O2 => 4-Hydroxymethylcatechol + Carbon dioxide + Water + Nicotinamide adenine dinucleotide | cytosol | 1.14.13.1 | H059_RS1000000220235 | -
salicylate,NADH:oxygen oxidoreductase | 2 proton + m-Cresotic acid + Nicotinamide adenine dinucleotide - reduced + O2 => 4-Methylcatechol + Carbon dioxide + Water + Nicotinamide adenine dinucleotide | cytosol | 1.14.13.1 | H059_RS1000000220235 | -
salicylate,NADH:oxygen oxidoreductase | 3-Methylsalicylate + 2 proton + Nicotinamide adenine dinucleotide - reduced + O2 => 3-Methylcatechol + Carbon dioxide + Water + Nicotinamide adenine dinucleotide | cytosol | 1.14.13.1 | H059_RS1000000220235 | -

Subsystem: Naphthalene degradation